Citrate cycle (TCA cycle) in Lacticaseibacillus rhamnosus
Subsystem of Lactobacillus rhamnosus strain Lrh46 (Tjmoutinho/Lactobacillus), a genome-scale metabolic model of Lacticaseibacillus rhamnosus. It holds 3 reactions and 2 genes.
The model file names no subsystems; reactions are grouped by the subsystem or pathway that their identifiers have in BiGG, VMH, KEGG or MetaCyc, so a group may be only a fragment of its pathway.

1. (S)-malate hydro-lyase (fumarate-forming), EC 4.2.1.2
   L-Malate ⇌ H2O + Fumarate  (cytosol)
   Genes: 47715_._281_._peg_._2047

2. 3-Carboxy-1-hydroxypropyl-ThPP:lipoamde, EC 1.2.4.2
   Lipoamide + 3-Carboxy-1-hydroxypropyl-ThPP ⇌ TPP + S-Succinyldihydrolipoamide  (cytosol)
   Genes: 47715_._281_._peg_._892

3. 2-Oxoglutarate:Thiamin diphosphate 2-oxidoreductase(decarboxylating, EC 1.2.4.2
   2-Oxoglutarate + TPP + H+ → CO2 + 3-Carboxy-1-hydroxypropyl-ThPP  (cytosol)
   Genes: 47715_._281_._peg_._892